One subsystem of ecModel (SysBioChalmers/EnzymeConstrained_humanModels), a genome-scale metabolic model of Homo sapiens: 1426 reactions and 104 genes (part 3 of 7).

- 2.2694e-06 prot_P20815 [extracellular] + pmet_HMR_0947 [cytosol] → 8,9-EET [cytosol] + FAD [cytosol] + H2O [cytosol]. (No3), encoded by CYP3A5.
- 2.2694e-06 prot_P33260 [extracellular] + pmet_HMR_0947 [cytosol] → 8,9-EET [cytosol] + FAD [cytosol] + H2O [cytosol]. (No4), encoded by CYP2C18.
- 1.7147e-05 prot_P05181 [extracellular] + pmet_HMR_0947 [cytosol] → 8,9-EET [cytosol] + FAD [cytosol] + H2O [cytosol]. (No5), encoded by CYP2E1.
- 2.2694e-06 prot_P51589 [extracellular] + pmet_HMR_0947 [cytosol] → 8,9-EET [cytosol] + FAD [cytosol] + H2O [cytosol]. (No6), encoded by CYP2J2.
- 5.3163e-06 prot_P11511 [extracellular] + pmet_HMR_0947 [cytosol] → 8,9-EET [cytosol] + FAD [cytosol] + H2O [cytosol]. (No7), encoded by CYP19A1.
- 2.2694e-06 prot_Q16678 [extracellular] + pmet_HMR_0947 [cytosol] → 8,9-EET [cytosol] + FAD [cytosol] + H2O [cytosol]. (No8), encoded by CYP1B1.
- 1.7147e-05 prot_P11712 [extracellular] + pmet_HMR_0947 [cytosol] → 8,9-EET [cytosol] + FAD [cytosol] + H2O [cytosol]. (No9), encoded by CYP2C9.
- 2.2694e-06 prot_P10632 [extracellular] + pmet_HMR_0947 [cytosol] → 8,9-EET [cytosol] + FAD [cytosol] + H2O [cytosol]. (No10), encoded by CYP2C8.
- 2.2694e-06 prot_P04798 [extracellular] + pmet_HMR_0947 [cytosol] → 8,9-EET [cytosol] + FAD [cytosol] + H2O [cytosol]. (No11), encoded by CYP1A1.
- 2.2694e-06 prot_P05177 [extracellular] + pmet_HMR_0947 [cytosol] → 8,9-EET [cytosol] + FAD [cytosol] + H2O [cytosol]. (No12), encoded by CYP1A2.
- 2.2694e-06 prot_P13584 [extracellular] + pmet_HMR_0947 [cytosol] → 8,9-EET [cytosol] + FAD [cytosol] + H2O [cytosol]. (No13), encoded by CYP4B1.
- 2.2694e-06 prot_Q7Z449 [extracellular] + pmet_HMR_0947 [cytosol] → 8,9-EET [cytosol] + FAD [cytosol] + H2O [cytosol]. (No14), encoded by CYP2U1.
- 0.0022222 prot_P08684 [extracellular] + pmet_HMR_0947 [cytosol] → 8,9-EET [cytosol] + FAD [cytosol] + H2O [cytosol]. (No15), encoded by CYP3A4.
- 2.2694e-06 prot_P24462 [extracellular] + pmet_HMR_0947 [cytosol] → 8,9-EET [cytosol] + FAD [cytosol] + H2O [cytosol]. (No16), encoded by CYP3A7.
- 1.7147e-05 prot_P33261 [extracellular] + pmet_HMR_0947 [cytosol] → 8,9-EET [cytosol] + FAD [cytosol] + H2O [cytosol]. (No17), encoded by CYP2C19.
- 2.2694e-06 prot_Q96SQ9 [extracellular] + pmet_HMR_0947 [cytosol] → 8,9-EET [cytosol] + FAD [cytosol] + H2O [cytosol]. (No18), encoded by CYP2S1.
- 0.0006065 prot_Q9HBI6 [extracellular] + pmet_HMR_0947 [cytosol] → 8,9-EET [cytosol] + FAD [cytosol] + H2O [cytosol]. (No19), encoded by CYP4F11.
- 2.2694e-06 prot_Q86W10 [extracellular] + pmet_HMR_0947 [cytosol] → 8,9-EET [cytosol] + FAD [cytosol] + H2O [cytosol]. (No20), encoded by CYP4Z1.
- 2.2694e-06 prot_Q9HCS2 [extracellular] + pmet_HMR_0947 [cytosol] → 8,9-EET [cytosol] + FAD [cytosol] + H2O [cytosol]. (No21), encoded by CYP4F12.
- 2.2694e-06 prot_Q8N118 [extracellular] + pmet_HMR_0947 [cytosol] → 8,9-EET [cytosol] + FAD [cytosol] + H2O [cytosol]. (No22), encoded by CYP4X1.
- 2.2694e-06 prot_P98187 [extracellular] + pmet_HMR_0947 [cytosol] → 8,9-EET [cytosol] + FAD [cytosol] + H2O [cytosol]. (No23), encoded by CYP4F8.
- 1.7147e-05 prot_P20813 [extracellular] + pmet_HMR_0947 [cytosol] → 8,9-EET [cytosol] + FAD [cytosol] + H2O [cytosol]. (No24), encoded by CYP2B6.
- 2.2694e-06 prot_P24903 [extracellular] + pmet_HMR_0947 [cytosol] → 8,9-EET [cytosol] + FAD [cytosol] + H2O [cytosol]. (No25), encoded by CYP2F1.
- 2.2694e-06 prot_Q16696 [extracellular] + pmet_HMR_0947 [cytosol] → 8,9-EET [cytosol] + FAD [cytosol] + H2O [cytosol]. (No26), encoded by CYP2A13.
- 2.2694e-06 prot_P20853 [extracellular] + pmet_HMR_0947 [cytosol] → 8,9-EET [cytosol] + FAD [cytosol] + H2O [cytosol]. (No27), encoded by CYP2A7.
- 1.7147e-05 prot_P11509 [extracellular] + pmet_HMR_0947 [cytosol] → 8,9-EET [cytosol] + FAD [cytosol] + H2O [cytosol]. (No28), encoded by CYP2A6.
- arachidonate + FADH2 + O2 → pmet_HMR_0948 in the endoplasmic reticulum. (arm), encoded by CYP3A43 or CYP2D6 or CYP3A5 or CYP2C18 or CYP2E1 or CYP2J2 or CYP19A1 or CYP1B1 or CYP2C9 or CYP2C8 or CYP1A1 or CYP1A2 or CYP4B1 or CYP2U1 or CYP3A4 or CYP3A7 or CYP2C19 or CYP2S1 or CYP4F11 or CYP4Z1 or CYP4F12 or CYP4X1 or CYP4F8 or CYP2B6 or CYP2F1 or CYP2A13 or CYP2A7 or CYP2A6.
- 2.2694e-06 prot_Q9HB55 [extracellular] + pmet_HMR_0948 [endoplasmic reticulum] → 8,9-EET [endoplasmic reticulum] + FAD [endoplasmic reticulum] + H2O [endoplasmic reticulum]. (No1), encoded by CYP3A43.
- 2.2694e-06 prot_P10635 [extracellular] + pmet_HMR_0948 [endoplasmic reticulum] → 8,9-EET [endoplasmic reticulum] + FAD [endoplasmic reticulum] + H2O [endoplasmic reticulum]. (No2), encoded by CYP2D6.
- 2.2694e-06 prot_P20815 [extracellular] + pmet_HMR_0948 [endoplasmic reticulum] → 8,9-EET [endoplasmic reticulum] + FAD [endoplasmic reticulum] + H2O [endoplasmic reticulum]. (No3), encoded by CYP3A5.
- 2.2694e-06 prot_P33260 [extracellular] + pmet_HMR_0948 [endoplasmic reticulum] → 8,9-EET [endoplasmic reticulum] + FAD [endoplasmic reticulum] + H2O [endoplasmic reticulum]. (No4), encoded by CYP2C18.
- 1.7147e-05 prot_P05181 [extracellular] + pmet_HMR_0948 [endoplasmic reticulum] → 8,9-EET [endoplasmic reticulum] + FAD [endoplasmic reticulum] + H2O [endoplasmic reticulum]. (No5), encoded by CYP2E1.
- 2.2694e-06 prot_P51589 [extracellular] + pmet_HMR_0948 [endoplasmic reticulum] → 8,9-EET [endoplasmic reticulum] + FAD [endoplasmic reticulum] + H2O [endoplasmic reticulum]. (No6), encoded by CYP2J2.
- 5.3163e-06 prot_P11511 [extracellular] + pmet_HMR_0948 [endoplasmic reticulum] → 8,9-EET [endoplasmic reticulum] + FAD [endoplasmic reticulum] + H2O [endoplasmic reticulum]. (No7), encoded by CYP19A1.
- 2.2694e-06 prot_Q16678 [extracellular] + pmet_HMR_0948 [endoplasmic reticulum] → 8,9-EET [endoplasmic reticulum] + FAD [endoplasmic reticulum] + H2O [endoplasmic reticulum]. (No8), encoded by CYP1B1.
- 1.7147e-05 prot_P11712 [extracellular] + pmet_HMR_0948 [endoplasmic reticulum] → 8,9-EET [endoplasmic reticulum] + FAD [endoplasmic reticulum] + H2O [endoplasmic reticulum]. (No9), encoded by CYP2C9.
- 2.2694e-06 prot_P10632 [extracellular] + pmet_HMR_0948 [endoplasmic reticulum] → 8,9-EET [endoplasmic reticulum] + FAD [endoplasmic reticulum] + H2O [endoplasmic reticulum]. (No10), encoded by CYP2C8.
- 2.2694e-06 prot_P04798 [extracellular] + pmet_HMR_0948 [endoplasmic reticulum] → 8,9-EET [endoplasmic reticulum] + FAD [endoplasmic reticulum] + H2O [endoplasmic reticulum]. (No11), encoded by CYP1A1.
- 2.2694e-06 prot_P05177 [extracellular] + pmet_HMR_0948 [endoplasmic reticulum] → 8,9-EET [endoplasmic reticulum] + FAD [endoplasmic reticulum] + H2O [endoplasmic reticulum]. (No12), encoded by CYP1A2.
- 2.2694e-06 prot_P13584 [extracellular] + pmet_HMR_0948 [endoplasmic reticulum] → 8,9-EET [endoplasmic reticulum] + FAD [endoplasmic reticulum] + H2O [endoplasmic reticulum]. (No13), encoded by CYP4B1.
- 2.2694e-06 prot_Q7Z449 [extracellular] + pmet_HMR_0948 [endoplasmic reticulum] → 8,9-EET [endoplasmic reticulum] + FAD [endoplasmic reticulum] + H2O [endoplasmic reticulum]. (No14), encoded by CYP2U1.
- 0.0022222 prot_P08684 [extracellular] + pmet_HMR_0948 [endoplasmic reticulum] → 8,9-EET [endoplasmic reticulum] + FAD [endoplasmic reticulum] + H2O [endoplasmic reticulum]. (No15), encoded by CYP3A4.
- 2.2694e-06 prot_P24462 [extracellular] + pmet_HMR_0948 [endoplasmic reticulum] → 8,9-EET [endoplasmic reticulum] + FAD [endoplasmic reticulum] + H2O [endoplasmic reticulum]. (No16), encoded by CYP3A7.
- 1.7147e-05 prot_P33261 [extracellular] + pmet_HMR_0948 [endoplasmic reticulum] → 8,9-EET [endoplasmic reticulum] + FAD [endoplasmic reticulum] + H2O [endoplasmic reticulum]. (No17), encoded by CYP2C19.
- 2.2694e-06 prot_Q96SQ9 [extracellular] + pmet_HMR_0948 [endoplasmic reticulum] → 8,9-EET [endoplasmic reticulum] + FAD [endoplasmic reticulum] + H2O [endoplasmic reticulum]. (No18), encoded by CYP2S1.
- 0.0006065 prot_Q9HBI6 [extracellular] + pmet_HMR_0948 [endoplasmic reticulum] → 8,9-EET [endoplasmic reticulum] + FAD [endoplasmic reticulum] + H2O [endoplasmic reticulum]. (No19), encoded by CYP4F11.
- 2.2694e-06 prot_Q86W10 [extracellular] + pmet_HMR_0948 [endoplasmic reticulum] → 8,9-EET [endoplasmic reticulum] + FAD [endoplasmic reticulum] + H2O [endoplasmic reticulum]. (No20), encoded by CYP4Z1.
- 2.2694e-06 prot_Q9HCS2 [extracellular] + pmet_HMR_0948 [endoplasmic reticulum] → 8,9-EET [endoplasmic reticulum] + FAD [endoplasmic reticulum] + H2O [endoplasmic reticulum]. (No21), encoded by CYP4F12.
- 2.2694e-06 prot_Q8N118 [extracellular] + pmet_HMR_0948 [endoplasmic reticulum] → 8,9-EET [endoplasmic reticulum] + FAD [endoplasmic reticulum] + H2O [endoplasmic reticulum]. (No22), encoded by CYP4X1.
- 2.2694e-06 prot_P98187 [extracellular] + pmet_HMR_0948 [endoplasmic reticulum] → 8,9-EET [endoplasmic reticulum] + FAD [endoplasmic reticulum] + H2O [endoplasmic reticulum]. (No23), encoded by CYP4F8.
- 1.7147e-05 prot_P20813 [extracellular] + pmet_HMR_0948 [endoplasmic reticulum] → 8,9-EET [endoplasmic reticulum] + FAD [endoplasmic reticulum] + H2O [endoplasmic reticulum]. (No24), encoded by CYP2B6.
- 2.2694e-06 prot_P24903 [extracellular] + pmet_HMR_0948 [endoplasmic reticulum] → 8,9-EET [endoplasmic reticulum] + FAD [endoplasmic reticulum] + H2O [endoplasmic reticulum]. (No25), encoded by CYP2F1.
- 2.2694e-06 prot_Q16696 [extracellular] + pmet_HMR_0948 [endoplasmic reticulum] → 8,9-EET [endoplasmic reticulum] + FAD [endoplasmic reticulum] + H2O [endoplasmic reticulum]. (No26), encoded by CYP2A13.
- 2.2694e-06 prot_P20853 [extracellular] + pmet_HMR_0948 [endoplasmic reticulum] → 8,9-EET [endoplasmic reticulum] + FAD [endoplasmic reticulum] + H2O [endoplasmic reticulum]. (No27), encoded by CYP2A7.
- 1.7147e-05 prot_P11509 [extracellular] + pmet_HMR_0948 [endoplasmic reticulum] → 8,9-EET [endoplasmic reticulum] + FAD [endoplasmic reticulum] + H2O [endoplasmic reticulum]. (No28), encoded by CYP2A6.
- arachidonate + H+ + NADPH + O2 → pmet_HMR_0950 in the cytosol. (arm), encoded by CYP3A43 or CYP2D6 or CYP3A5 or CYP2C18 or CYP2E1 or CYP2J2 or CYP19A1 or CYP1B1 or CYP2C9 or CYP2C8 or CYP1A1 or CYP1A2 or CYP4B1 or CYP2U1 or CYP3A4 or CYP3A7 or CYP2C19 or CYP2S1 or CYP4F11 or CYP4Z1 or CYP4F12 or CYP4X1 or CYP4F8 or CYP2B6 or CYP2F1 or CYP2A13 or CYP2A7 or CYP2A6.
- 2.1786e-05 prot_Q9HB55 [extracellular] + pmet_HMR_0950 [cytosol] → 11,12-EET [cytosol] + H2O [cytosol] + NADP+ [cytosol]. (No1), encoded by CYP3A43.
- 11,12-EET + H2O → pmet_HMR_0953 in the cytosol. (arm), encoded by EPHX2 or EPHX1.
- 5.5556e-05 prot_P34913 [extracellular] + pmet_HMR_0953 [cytosol] → 11,12-DHET [cytosol]. (No1), encoded by EPHX2.
- 0.00020745 prot_P07099 [extracellular] + pmet_HMR_0953 [cytosol] → 11,12-DHET [cytosol]. (No2), encoded by EPHX1.
- 11,12-EET + ATP + CoA + H+ + 2 H2O + NAD+ + O2 → pmet_HMR_1065 in the cytosol. (arm), encoded by ACAA1 or HSD17B10 or HADHA or ACOX3 or ACOT7 or ACOT8 or ACOT2 or ECHS1 or SLC27A1 or HSD17B4 or BAAT or HADHB or HADH or SLC27A2 or SLC27A3 or AASDH or ACOX1 or ACSF2 or SLC27A4 or ACAA2 or ACSF3 or ACOT4 or ACOT1 or AMACR.
- 1.8769e-05 prot_P09110 [extracellular] + pmet_HMR_1065 [cytosol] → 9,10-epoxy-(6Z,12Z)-octadecadienoic acid [cytosol] + acetyl-CoA [cytosol] + AMP [cytosol] + H2O2 [cytosol] + NADH [cytosol] + PPi [cytosol]. (No1), encoded by ACAA1.
- 9,10-epoxy-(6Z,12Z)-octadecadienoic acid + ATP + CoA + 2 H2O + NAD+ + O2 → pmet_HMR_1066 in the cytosol. (arm), encoded by ACAA1 or HSD17B10 or HADHA or ACOX3 or ACOT7 or ACOT8 or ACOT2 or ECHS1 or SLC27A1 or HSD17B4 or BAAT or HADHB or HADH or SLC27A2 or SLC27A3 or AASDH or ACOX1 or ACSF2 or SLC27A4 or ACAA2 or ACSF3 or ACOT4 or ACOT1 or AMACR.
- 1.8769e-05 prot_P09110 [extracellular] + pmet_HMR_1066 [cytosol] → 7,8-epoxy-(4Z,10Z)-hexadecadienoic acid [cytosol] + acetyl-CoA [cytosol] + AMP [cytosol] + H+ [cytosol] + H2O2 [cytosol] + NADH [cytosol] + PPi [cytosol]. (No1), encoded by ACAA1.
- 7,8-epoxy-(4Z,10Z)-hexadecadienoic acid + ATP + CoA + H+ + 2 H2O + NAD+ + O2 → pmet_HMR_1067 in the cytosol. (arm), encoded by ACAA1 or HSD17B10 or HADHA or ACOX3 or ACOT7 or ACOT8 or ACOT2 or ECHS1 or SLC27A1 or HSD17B4 or BAAT or HADHB or HADH or SLC27A2 or SLC27A3 or AASDH or ACOX1 or ACSF2 or SLC27A4 or ACAA2 or ACSF3 or ACOT4 or ACOT1 or AMACR.
- 1.8769e-05 prot_P09110 [extracellular] + pmet_HMR_1067 [cytosol] → 5,6-epoxy-(8Z)-tetradecenoic acid [cytosol] + acetyl-CoA [cytosol] + AMP [cytosol] + H2O2 [cytosol] + NADH [cytosol] + PPi [cytosol]. (No1), encoded by ACAA1.
- 1.5288e-07 prot_Q99714 [extracellular] + pmet_HMR_1067 [cytosol] → 5,6-epoxy-(8Z)-tetradecenoic acid [cytosol] + acetyl-CoA [cytosol] + AMP [cytosol] + H2O2 [cytosol] + NADH [cytosol] + PPi [cytosol]. (No2), encoded by HSD17B10.
- 2.3837e-06 prot_P40939 [extracellular] + pmet_HMR_1067 [cytosol] → 5,6-epoxy-(8Z)-tetradecenoic acid [cytosol] + acetyl-CoA [cytosol] + AMP [cytosol] + H2O2 [cytosol] + NADH [cytosol] + PPi [cytosol]. (No3), encoded by HADHA.
- 12.8601 prot_O15254 [extracellular] + pmet_HMR_1067 [cytosol] → 5,6-epoxy-(8Z)-tetradecenoic acid [cytosol] + acetyl-CoA [cytosol] + AMP [cytosol] + H2O2 [cytosol] + NADH [cytosol] + PPi [cytosol]. (No4), encoded by ACOX3.
- 8.4175e-07 prot_O00154 [extracellular] + pmet_HMR_1067 [cytosol] → 5,6-epoxy-(8Z)-tetradecenoic acid [cytosol] + acetyl-CoA [cytosol] + AMP [cytosol] + H2O2 [cytosol] + NADH [cytosol] + PPi [cytosol]. (No5), encoded by ACOT7.
- 1.5964e-07 prot_O14734 [extracellular] + pmet_HMR_1067 [cytosol] → 5,6-epoxy-(8Z)-tetradecenoic acid [cytosol] + acetyl-CoA [cytosol] + AMP [cytosol] + H2O2 [cytosol] + NADH [cytosol] + PPi [cytosol]. (No6), encoded by ACOT8.
- 8.4175e-07 prot_P49753 [extracellular] + pmet_HMR_1067 [cytosol] → 5,6-epoxy-(8Z)-tetradecenoic acid [cytosol] + acetyl-CoA [cytosol] + AMP [cytosol] + H2O2 [cytosol] + NADH [cytosol] + PPi [cytosol]. (No7), encoded by ACOT2.
- 4.9017e-08 prot_P30084 [extracellular] + pmet_HMR_1067 [cytosol] → 5,6-epoxy-(8Z)-tetradecenoic acid [cytosol] + acetyl-CoA [cytosol] + AMP [cytosol] + H2O2 [cytosol] + NADH [cytosol] + PPi [cytosol]. (No8), encoded by ECHS1.
- 4.6296e-05 prot_Q6PCB7 [extracellular] + pmet_HMR_1067 [cytosol] → 5,6-epoxy-(8Z)-tetradecenoic acid [cytosol] + acetyl-CoA [cytosol] + AMP [cytosol] + H2O2 [cytosol] + NADH [cytosol] + PPi [cytosol]. (No9), encoded by SLC27A1.
- 1.4172e-06 prot_P51659 [extracellular] + pmet_HMR_1067 [cytosol] → 5,6-epoxy-(8Z)-tetradecenoic acid [cytosol] + acetyl-CoA [cytosol] + AMP [cytosol] + H2O2 [cytosol] + NADH [cytosol] + PPi [cytosol]. (No10), encoded by HSD17B4.
- 8.4175e-07 prot_Q14032 [extracellular] + pmet_HMR_1067 [cytosol] → 5,6-epoxy-(8Z)-tetradecenoic acid [cytosol] + acetyl-CoA [cytosol] + AMP [cytosol] + H2O2 [cytosol] + NADH [cytosol] + PPi [cytosol]. (No11), encoded by BAAT.
- 1.8769e-05 prot_P55084 [extracellular] + pmet_HMR_1067 [cytosol] → 5,6-epoxy-(8Z)-tetradecenoic acid [cytosol] + acetyl-CoA [cytosol] + AMP [cytosol] + H2O2 [cytosol] + NADH [cytosol] + PPi [cytosol]. (No12), encoded by HADHB.
- 1.5288e-07 prot_Q16836 [extracellular] + pmet_HMR_1067 [cytosol] → 5,6-epoxy-(8Z)-tetradecenoic acid [cytosol] + acetyl-CoA [cytosol] + AMP [cytosol] + H2O2 [cytosol] + NADH [cytosol] + PPi [cytosol]. (No13), encoded by HADH.
- 0.0095785 prot_O14975 [extracellular] + pmet_HMR_1067 [cytosol] → 5,6-epoxy-(8Z)-tetradecenoic acid [cytosol] + acetyl-CoA [cytosol] + AMP [cytosol] + H2O2 [cytosol] + NADH [cytosol] + PPi [cytosol]. (No14), encoded by SLC27A2.
- 4.6296e-05 prot_Q5K4L6 [extracellular] + pmet_HMR_1067 [cytosol] → 5,6-epoxy-(8Z)-tetradecenoic acid [cytosol] + acetyl-CoA [cytosol] + AMP [cytosol] + H2O2 [cytosol] + NADH [cytosol] + PPi [cytosol]. (No15), encoded by SLC27A3.
- 4.6296e-05 prot_Q4L235 [extracellular] + pmet_HMR_1067 [cytosol] → 5,6-epoxy-(8Z)-tetradecenoic acid [cytosol] + acetyl-CoA [cytosol] + AMP [cytosol] + H2O2 [cytosol] + NADH [cytosol] + PPi [cytosol]. (No16), encoded by AASDH.
- 12.8601 prot_Q15067 [extracellular] + pmet_HMR_1067 [cytosol] → 5,6-epoxy-(8Z)-tetradecenoic acid [cytosol] + acetyl-CoA [cytosol] + AMP [cytosol] + H2O2 [cytosol] + NADH [cytosol] + PPi [cytosol]. (No17), encoded by ACOX1.
- 4.6296e-05 prot_Q96CM8 [extracellular] + pmet_HMR_1067 [cytosol] → 5,6-epoxy-(8Z)-tetradecenoic acid [cytosol] + acetyl-CoA [cytosol] + AMP [cytosol] + H2O2 [cytosol] + NADH [cytosol] + PPi [cytosol]. (No18), encoded by ACSF2.
- 4.6296e-05 prot_Q6P1M0 [extracellular] + pmet_HMR_1067 [cytosol] → 5,6-epoxy-(8Z)-tetradecenoic acid [cytosol] + acetyl-CoA [cytosol] + AMP [cytosol] + H2O2 [cytosol] + NADH [cytosol] + PPi [cytosol]. (No19), encoded by SLC27A4.
- 1.8769e-05 prot_P42765 [extracellular] + pmet_HMR_1067 [cytosol] → 5,6-epoxy-(8Z)-tetradecenoic acid [cytosol] + acetyl-CoA [cytosol] + AMP [cytosol] + H2O2 [cytosol] + NADH [cytosol] + PPi [cytosol]. (No20), encoded by ACAA2.
- 4.6296e-05 prot_Q4G176 [extracellular] + pmet_HMR_1067 [cytosol] → 5,6-epoxy-(8Z)-tetradecenoic acid [cytosol] + acetyl-CoA [cytosol] + AMP [cytosol] + H2O2 [cytosol] + NADH [cytosol] + PPi [cytosol]. (No21), encoded by ACSF3.
- 8.4175e-07 prot_Q8N9L9 [extracellular] + pmet_HMR_1067 [cytosol] → 5,6-epoxy-(8Z)-tetradecenoic acid [cytosol] + acetyl-CoA [cytosol] + AMP [cytosol] + H2O2 [cytosol] + NADH [cytosol] + PPi [cytosol]. (No22), encoded by ACOT4.
- 8.4175e-07 prot_Q86TX2 [extracellular] + pmet_HMR_1067 [cytosol] → 5,6-epoxy-(8Z)-tetradecenoic acid [cytosol] + acetyl-CoA [cytosol] + AMP [cytosol] + H2O2 [cytosol] + NADH [cytosol] + PPi [cytosol]. (No23), encoded by ACOT1.
- 4.5612e-06 prot_Q9UHK6 [extracellular] + pmet_HMR_1067 [cytosol] → 5,6-epoxy-(8Z)-tetradecenoic acid [cytosol] + acetyl-CoA [cytosol] + AMP [cytosol] + H2O2 [cytosol] + NADH [cytosol] + PPi [cytosol]. (No24), encoded by AMACR.
- 1.5288e-07 prot_Q99714 [extracellular] + pmet_HMR_1066 [cytosol] → 7,8-epoxy-(4Z,10Z)-hexadecadienoic acid [cytosol] + acetyl-CoA [cytosol] + AMP [cytosol] + H+ [cytosol] + H2O2 [cytosol] + NADH [cytosol] + PPi [cytosol]. (No2), encoded by HSD17B10.
- 2.3837e-06 prot_P40939 [extracellular] + pmet_HMR_1066 [cytosol] → 7,8-epoxy-(4Z,10Z)-hexadecadienoic acid [cytosol] + acetyl-CoA [cytosol] + AMP [cytosol] + H+ [cytosol] + H2O2 [cytosol] + NADH [cytosol] + PPi [cytosol]. (No3), encoded by HADHA.
- 12.8601 prot_O15254 [extracellular] + pmet_HMR_1066 [cytosol] → 7,8-epoxy-(4Z,10Z)-hexadecadienoic acid [cytosol] + acetyl-CoA [cytosol] + AMP [cytosol] + H+ [cytosol] + H2O2 [cytosol] + NADH [cytosol] + PPi [cytosol]. (No4), encoded by ACOX3.
- 8.4175e-07 prot_O00154 [extracellular] + pmet_HMR_1066 [cytosol] → 7,8-epoxy-(4Z,10Z)-hexadecadienoic acid [cytosol] + acetyl-CoA [cytosol] + AMP [cytosol] + H+ [cytosol] + H2O2 [cytosol] + NADH [cytosol] + PPi [cytosol]. (No5), encoded by ACOT7.
- 1.5964e-07 prot_O14734 [extracellular] + pmet_HMR_1066 [cytosol] → 7,8-epoxy-(4Z,10Z)-hexadecadienoic acid [cytosol] + acetyl-CoA [cytosol] + AMP [cytosol] + H+ [cytosol] + H2O2 [cytosol] + NADH [cytosol] + PPi [cytosol]. (No6), encoded by ACOT8.
- 8.4175e-07 prot_P49753 [extracellular] + pmet_HMR_1066 [cytosol] → 7,8-epoxy-(4Z,10Z)-hexadecadienoic acid [cytosol] + acetyl-CoA [cytosol] + AMP [cytosol] + H+ [cytosol] + H2O2 [cytosol] + NADH [cytosol] + PPi [cytosol]. (No7), encoded by ACOT2.
- 4.9017e-08 prot_P30084 [extracellular] + pmet_HMR_1066 [cytosol] → 7,8-epoxy-(4Z,10Z)-hexadecadienoic acid [cytosol] + acetyl-CoA [cytosol] + AMP [cytosol] + H+ [cytosol] + H2O2 [cytosol] + NADH [cytosol] + PPi [cytosol]. (No8), encoded by ECHS1.
- 4.6296e-05 prot_Q6PCB7 [extracellular] + pmet_HMR_1066 [cytosol] → 7,8-epoxy-(4Z,10Z)-hexadecadienoic acid [cytosol] + acetyl-CoA [cytosol] + AMP [cytosol] + H+ [cytosol] + H2O2 [cytosol] + NADH [cytosol] + PPi [cytosol]. (No9), encoded by SLC27A1.
- 1.4172e-06 prot_P51659 [extracellular] + pmet_HMR_1066 [cytosol] → 7,8-epoxy-(4Z,10Z)-hexadecadienoic acid [cytosol] + acetyl-CoA [cytosol] + AMP [cytosol] + H+ [cytosol] + H2O2 [cytosol] + NADH [cytosol] + PPi [cytosol]. (No10), encoded by HSD17B4.
- 8.4175e-07 prot_Q14032 [extracellular] + pmet_HMR_1066 [cytosol] → 7,8-epoxy-(4Z,10Z)-hexadecadienoic acid [cytosol] + acetyl-CoA [cytosol] + AMP [cytosol] + H+ [cytosol] + H2O2 [cytosol] + NADH [cytosol] + PPi [cytosol]. (No11), encoded by BAAT.
- 1.8769e-05 prot_P55084 [extracellular] + pmet_HMR_1066 [cytosol] → 7,8-epoxy-(4Z,10Z)-hexadecadienoic acid [cytosol] + acetyl-CoA [cytosol] + AMP [cytosol] + H+ [cytosol] + H2O2 [cytosol] + NADH [cytosol] + PPi [cytosol]. (No12), encoded by HADHB.
- 1.5288e-07 prot_Q16836 [extracellular] + pmet_HMR_1066 [cytosol] → 7,8-epoxy-(4Z,10Z)-hexadecadienoic acid [cytosol] + acetyl-CoA [cytosol] + AMP [cytosol] + H+ [cytosol] + H2O2 [cytosol] + NADH [cytosol] + PPi [cytosol]. (No13), encoded by HADH.
- 0.0095785 prot_O14975 [extracellular] + pmet_HMR_1066 [cytosol] → 7,8-epoxy-(4Z,10Z)-hexadecadienoic acid [cytosol] + acetyl-CoA [cytosol] + AMP [cytosol] + H+ [cytosol] + H2O2 [cytosol] + NADH [cytosol] + PPi [cytosol]. (No14), encoded by SLC27A2.
- 4.6296e-05 prot_Q5K4L6 [extracellular] + pmet_HMR_1066 [cytosol] → 7,8-epoxy-(4Z,10Z)-hexadecadienoic acid [cytosol] + acetyl-CoA [cytosol] + AMP [cytosol] + H+ [cytosol] + H2O2 [cytosol] + NADH [cytosol] + PPi [cytosol]. (No15), encoded by SLC27A3.
- 4.6296e-05 prot_Q4L235 [extracellular] + pmet_HMR_1066 [cytosol] → 7,8-epoxy-(4Z,10Z)-hexadecadienoic acid [cytosol] + acetyl-CoA [cytosol] + AMP [cytosol] + H+ [cytosol] + H2O2 [cytosol] + NADH [cytosol] + PPi [cytosol]. (No16), encoded by AASDH.
- 12.8601 prot_Q15067 [extracellular] + pmet_HMR_1066 [cytosol] → 7,8-epoxy-(4Z,10Z)-hexadecadienoic acid [cytosol] + acetyl-CoA [cytosol] + AMP [cytosol] + H+ [cytosol] + H2O2 [cytosol] + NADH [cytosol] + PPi [cytosol]. (No17), encoded by ACOX1.
- 4.6296e-05 prot_Q96CM8 [extracellular] + pmet_HMR_1066 [cytosol] → 7,8-epoxy-(4Z,10Z)-hexadecadienoic acid [cytosol] + acetyl-CoA [cytosol] + AMP [cytosol] + H+ [cytosol] + H2O2 [cytosol] + NADH [cytosol] + PPi [cytosol]. (No18), encoded by ACSF2.
- 4.6296e-05 prot_Q6P1M0 [extracellular] + pmet_HMR_1066 [cytosol] → 7,8-epoxy-(4Z,10Z)-hexadecadienoic acid [cytosol] + acetyl-CoA [cytosol] + AMP [cytosol] + H+ [cytosol] + H2O2 [cytosol] + NADH [cytosol] + PPi [cytosol]. (No19), encoded by SLC27A4.
- 1.8769e-05 prot_P42765 [extracellular] + pmet_HMR_1066 [cytosol] → 7,8-epoxy-(4Z,10Z)-hexadecadienoic acid [cytosol] + acetyl-CoA [cytosol] + AMP [cytosol] + H+ [cytosol] + H2O2 [cytosol] + NADH [cytosol] + PPi [cytosol]. (No20), encoded by ACAA2.
- 4.6296e-05 prot_Q4G176 [extracellular] + pmet_HMR_1066 [cytosol] → 7,8-epoxy-(4Z,10Z)-hexadecadienoic acid [cytosol] + acetyl-CoA [cytosol] + AMP [cytosol] + H+ [cytosol] + H2O2 [cytosol] + NADH [cytosol] + PPi [cytosol]. (No21), encoded by ACSF3.
- 8.4175e-07 prot_Q8N9L9 [extracellular] + pmet_HMR_1066 [cytosol] → 7,8-epoxy-(4Z,10Z)-hexadecadienoic acid [cytosol] + acetyl-CoA [cytosol] + AMP [cytosol] + H+ [cytosol] + H2O2 [cytosol] + NADH [cytosol] + PPi [cytosol]. (No22), encoded by ACOT4.
- 8.4175e-07 prot_Q86TX2 [extracellular] + pmet_HMR_1066 [cytosol] → 7,8-epoxy-(4Z,10Z)-hexadecadienoic acid [cytosol] + acetyl-CoA [cytosol] + AMP [cytosol] + H+ [cytosol] + H2O2 [cytosol] + NADH [cytosol] + PPi [cytosol]. (No23), encoded by ACOT1.
- 4.5612e-06 prot_Q9UHK6 [extracellular] + pmet_HMR_1066 [cytosol] → 7,8-epoxy-(4Z,10Z)-hexadecadienoic acid [cytosol] + acetyl-CoA [cytosol] + AMP [cytosol] + H+ [cytosol] + H2O2 [cytosol] + NADH [cytosol] + PPi [cytosol]. (No24), encoded by AMACR.
- 1.5288e-07 prot_Q99714 [extracellular] + pmet_HMR_1065 [cytosol] → 9,10-epoxy-(6Z,12Z)-octadecadienoic acid [cytosol] + acetyl-CoA [cytosol] + AMP [cytosol] + H2O2 [cytosol] + NADH [cytosol] + PPi [cytosol]. (No2), encoded by HSD17B10.
- 2.3837e-06 prot_P40939 [extracellular] + pmet_HMR_1065 [cytosol] → 9,10-epoxy-(6Z,12Z)-octadecadienoic acid [cytosol] + acetyl-CoA [cytosol] + AMP [cytosol] + H2O2 [cytosol] + NADH [cytosol] + PPi [cytosol]. (No3), encoded by HADHA.
- 12.8601 prot_O15254 [extracellular] + pmet_HMR_1065 [cytosol] → 9,10-epoxy-(6Z,12Z)-octadecadienoic acid [cytosol] + acetyl-CoA [cytosol] + AMP [cytosol] + H2O2 [cytosol] + NADH [cytosol] + PPi [cytosol]. (No4), encoded by ACOX3.
- 8.4175e-07 prot_O00154 [extracellular] + pmet_HMR_1065 [cytosol] → 9,10-epoxy-(6Z,12Z)-octadecadienoic acid [cytosol] + acetyl-CoA [cytosol] + AMP [cytosol] + H2O2 [cytosol] + NADH [cytosol] + PPi [cytosol]. (No5), encoded by ACOT7.
- pmet_HMR_1065 [cytosol] + 1.5964e-07 prot_O14734 [extracellular] → 9,10-epoxy-(6Z,12Z)-octadecadienoic acid [cytosol] + acetyl-CoA [cytosol] + AMP [cytosol] + H2O2 [cytosol] + NADH [cytosol] + PPi [cytosol]. (No6), encoded by ACOT8.
- 8.4175e-07 prot_P49753 [extracellular] + pmet_HMR_1065 [cytosol] → 9,10-epoxy-(6Z,12Z)-octadecadienoic acid [cytosol] + acetyl-CoA [cytosol] + AMP [cytosol] + H2O2 [cytosol] + NADH [cytosol] + PPi [cytosol]. (No7), encoded by ACOT2.
- 4.9017e-08 prot_P30084 [extracellular] + pmet_HMR_1065 [cytosol] → 9,10-epoxy-(6Z,12Z)-octadecadienoic acid [cytosol] + acetyl-CoA [cytosol] + AMP [cytosol] + H2O2 [cytosol] + NADH [cytosol] + PPi [cytosol]. (No8), encoded by ECHS1.
- pmet_HMR_1065 [cytosol] + 4.6296e-05 prot_Q6PCB7 [extracellular] → 9,10-epoxy-(6Z,12Z)-octadecadienoic acid [cytosol] + acetyl-CoA [cytosol] + AMP [cytosol] + H2O2 [cytosol] + NADH [cytosol] + PPi [cytosol]. (No9), encoded by SLC27A1.
- 1.4172e-06 prot_P51659 [extracellular] + pmet_HMR_1065 [cytosol] → 9,10-epoxy-(6Z,12Z)-octadecadienoic acid [cytosol] + acetyl-CoA [cytosol] + AMP [cytosol] + H2O2 [cytosol] + NADH [cytosol] + PPi [cytosol]. (No10), encoded by HSD17B4.
- 8.4175e-07 prot_Q14032 [extracellular] + pmet_HMR_1065 [cytosol] → 9,10-epoxy-(6Z,12Z)-octadecadienoic acid [cytosol] + acetyl-CoA [cytosol] + AMP [cytosol] + H2O2 [cytosol] + NADH [cytosol] + PPi [cytosol]. (No11), encoded by BAAT.
- 1.8769e-05 prot_P55084 [extracellular] + pmet_HMR_1065 [cytosol] → 9,10-epoxy-(6Z,12Z)-octadecadienoic acid [cytosol] + acetyl-CoA [cytosol] + AMP [cytosol] + H2O2 [cytosol] + NADH [cytosol] + PPi [cytosol]. (No12), encoded by HADHB.
- 1.5288e-07 prot_Q16836 [extracellular] + pmet_HMR_1065 [cytosol] → 9,10-epoxy-(6Z,12Z)-octadecadienoic acid [cytosol] + acetyl-CoA [cytosol] + AMP [cytosol] + H2O2 [cytosol] + NADH [cytosol] + PPi [cytosol]. (No13), encoded by HADH.
- 0.0095785 prot_O14975 [extracellular] + pmet_HMR_1065 [cytosol] → 9,10-epoxy-(6Z,12Z)-octadecadienoic acid [cytosol] + acetyl-CoA [cytosol] + AMP [cytosol] + H2O2 [cytosol] + NADH [cytosol] + PPi [cytosol]. (No14), encoded by SLC27A2.
- pmet_HMR_1065 [cytosol] + 4.6296e-05 prot_Q5K4L6 [extracellular] → 9,10-epoxy-(6Z,12Z)-octadecadienoic acid [cytosol] + acetyl-CoA [cytosol] + AMP [cytosol] + H2O2 [cytosol] + NADH [cytosol] + PPi [cytosol]. (No15), encoded by SLC27A3.
- pmet_HMR_1065 [cytosol] + 4.6296e-05 prot_Q4L235 [extracellular] → 9,10-epoxy-(6Z,12Z)-octadecadienoic acid [cytosol] + acetyl-CoA [cytosol] + AMP [cytosol] + H2O2 [cytosol] + NADH [cytosol] + PPi [cytosol]. (No16), encoded by AASDH.
- 12.8601 prot_Q15067 [extracellular] + pmet_HMR_1065 [cytosol] → 9,10-epoxy-(6Z,12Z)-octadecadienoic acid [cytosol] + acetyl-CoA [cytosol] + AMP [cytosol] + H2O2 [cytosol] + NADH [cytosol] + PPi [cytosol]. (No17), encoded by ACOX1.
- pmet_HMR_1065 [cytosol] + 4.6296e-05 prot_Q96CM8 [extracellular] → 9,10-epoxy-(6Z,12Z)-octadecadienoic acid [cytosol] + acetyl-CoA [cytosol] + AMP [cytosol] + H2O2 [cytosol] + NADH [cytosol] + PPi [cytosol]. (No18), encoded by ACSF2.
- pmet_HMR_1065 [cytosol] + 4.6296e-05 prot_Q6P1M0 [extracellular] → 9,10-epoxy-(6Z,12Z)-octadecadienoic acid [cytosol] + acetyl-CoA [cytosol] + AMP [cytosol] + H2O2 [cytosol] + NADH [cytosol] + PPi [cytosol]. (No19), encoded by SLC27A4.
- 1.8769e-05 prot_P42765 [extracellular] + pmet_HMR_1065 [cytosol] → 9,10-epoxy-(6Z,12Z)-octadecadienoic acid [cytosol] + acetyl-CoA [cytosol] + AMP [cytosol] + H2O2 [cytosol] + NADH [cytosol] + PPi [cytosol]. (No20), encoded by ACAA2.
- pmet_HMR_1065 [cytosol] + 4.6296e-05 prot_Q4G176 [extracellular] → 9,10-epoxy-(6Z,12Z)-octadecadienoic acid [cytosol] + acetyl-CoA [cytosol] + AMP [cytosol] + H2O2 [cytosol] + NADH [cytosol] + PPi [cytosol]. (No21), encoded by ACSF3.
- 8.4175e-07 prot_Q8N9L9 [extracellular] + pmet_HMR_1065 [cytosol] → 9,10-epoxy-(6Z,12Z)-octadecadienoic acid [cytosol] + acetyl-CoA [cytosol] + AMP [cytosol] + H2O2 [cytosol] + NADH [cytosol] + PPi [cytosol]. (No22), encoded by ACOT4.
- 8.4175e-07 prot_Q86TX2 [extracellular] + pmet_HMR_1065 [cytosol] → 9,10-epoxy-(6Z,12Z)-octadecadienoic acid [cytosol] + acetyl-CoA [cytosol] + AMP [cytosol] + H2O2 [cytosol] + NADH [cytosol] + PPi [cytosol]. (No23), encoded by ACOT1.
- pmet_HMR_1065 [cytosol] + 4.5612e-06 prot_Q9UHK6 [extracellular] → 9,10-epoxy-(6Z,12Z)-octadecadienoic acid [cytosol] + acetyl-CoA [cytosol] + AMP [cytosol] + H2O2 [cytosol] + NADH [cytosol] + PPi [cytosol]. (No24), encoded by AMACR.
- 2.1786e-05 prot_P10635 [extracellular] + pmet_HMR_0950 [cytosol] → 11,12-EET [cytosol] + H2O [cytosol] + NADP+ [cytosol]. (No2), encoded by CYP2D6.
- 2.1786e-05 prot_P20815 [extracellular] + pmet_HMR_0950 [cytosol] → 11,12-EET [cytosol] + H2O [cytosol] + NADP+ [cytosol]. (No3), encoded by CYP3A5.
- 2.1786e-05 prot_P33260 [extracellular] + pmet_HMR_0950 [cytosol] → 11,12-EET [cytosol] + H2O [cytosol] + NADP+ [cytosol]. (No4), encoded by CYP2C18.
- 1.177e-05 prot_P05181 [extracellular] + pmet_HMR_0950 [cytosol] → 11,12-EET [cytosol] + H2O [cytosol] + NADP+ [cytosol]. (No5), encoded by CYP2E1.
- 2.1786e-05 prot_P51589 [extracellular] + pmet_HMR_0950 [cytosol] → 11,12-EET [cytosol] + H2O [cytosol] + NADP+ [cytosol]. (No6), encoded by CYP2J2.
- 5.3163e-06 prot_P11511 [extracellular] + pmet_HMR_0950 [cytosol] → 11,12-EET [cytosol] + H2O [cytosol] + NADP+ [cytosol]. (No7), encoded by CYP19A1.
- 2.1786e-05 prot_Q16678 [extracellular] + pmet_HMR_0950 [cytosol] → 11,12-EET [cytosol] + H2O [cytosol] + NADP+ [cytosol]. (No8), encoded by CYP1B1.
- 1.177e-05 prot_P11712 [extracellular] + pmet_HMR_0950 [cytosol] → 11,12-EET [cytosol] + H2O [cytosol] + NADP+ [cytosol]. (No9), encoded by CYP2C9.
- 2.1786e-05 prot_P10632 [extracellular] + pmet_HMR_0950 [cytosol] → 11,12-EET [cytosol] + H2O [cytosol] + NADP+ [cytosol]. (No10), encoded by CYP2C8.
- 2.1786e-05 prot_P04798 [extracellular] + pmet_HMR_0950 [cytosol] → 11,12-EET [cytosol] + H2O [cytosol] + NADP+ [cytosol]. (No11), encoded by CYP1A1.
- 2.1786e-05 prot_P05177 [extracellular] + pmet_HMR_0950 [cytosol] → 11,12-EET [cytosol] + H2O [cytosol] + NADP+ [cytosol]. (No12), encoded by CYP1A2.
- 2.1786e-05 prot_P13584 [extracellular] + pmet_HMR_0950 [cytosol] → 11,12-EET [cytosol] + H2O [cytosol] + NADP+ [cytosol]. (No13), encoded by CYP4B1.
- 2.1786e-05 prot_Q7Z449 [extracellular] + pmet_HMR_0950 [cytosol] → 11,12-EET [cytosol] + H2O [cytosol] + NADP+ [cytosol]. (No14), encoded by CYP2U1.
- 2.1786e-05 prot_P08684 [extracellular] + pmet_HMR_0950 [cytosol] → 11,12-EET [cytosol] + H2O [cytosol] + NADP+ [cytosol]. (No15), encoded by CYP3A4.
- 2.1786e-05 prot_P24462 [extracellular] + pmet_HMR_0950 [cytosol] → 11,12-EET [cytosol] + H2O [cytosol] + NADP+ [cytosol]. (No16), encoded by CYP3A7.
- 1.177e-05 prot_P33261 [extracellular] + pmet_HMR_0950 [cytosol] → 11,12-EET [cytosol] + H2O [cytosol] + NADP+ [cytosol]. (No17), encoded by CYP2C19.
- 2.1786e-05 prot_Q96SQ9 [extracellular] + pmet_HMR_0950 [cytosol] → 11,12-EET [cytosol] + H2O [cytosol] + NADP+ [cytosol]. (No18), encoded by CYP2S1.
- 0.0006065 prot_Q9HBI6 [extracellular] + pmet_HMR_0950 [cytosol] → 11,12-EET [cytosol] + H2O [cytosol] + NADP+ [cytosol]. (No19), encoded by CYP4F11.
- 2.1786e-05 prot_Q86W10 [extracellular] + pmet_HMR_0950 [cytosol] → 11,12-EET [cytosol] + H2O [cytosol] + NADP+ [cytosol]. (No20), encoded by CYP4Z1.
- 2.1786e-05 prot_Q9HCS2 [extracellular] + pmet_HMR_0950 [cytosol] → 11,12-EET [cytosol] + H2O [cytosol] + NADP+ [cytosol]. (No21), encoded by CYP4F12.
- 2.1786e-05 prot_Q8N118 [extracellular] + pmet_HMR_0950 [cytosol] → 11,12-EET [cytosol] + H2O [cytosol] + NADP+ [cytosol]. (No22), encoded by CYP4X1.
- 2.1786e-05 prot_P98187 [extracellular] + pmet_HMR_0950 [cytosol] → 11,12-EET [cytosol] + H2O [cytosol] + NADP+ [cytosol]. (No23), encoded by CYP4F8.
- 1.177e-05 prot_P20813 [extracellular] + pmet_HMR_0950 [cytosol] → 11,12-EET [cytosol] + H2O [cytosol] + NADP+ [cytosol]. (No24), encoded by CYP2B6.
- 2.1786e-05 prot_P24903 [extracellular] + pmet_HMR_0950 [cytosol] → 11,12-EET [cytosol] + H2O [cytosol] + NADP+ [cytosol]. (No25), encoded by CYP2F1.
- 2.1786e-05 prot_Q16696 [extracellular] + pmet_HMR_0950 [cytosol] → 11,12-EET [cytosol] + H2O [cytosol] + NADP+ [cytosol]. (No26), encoded by CYP2A13.
- 2.1786e-05 prot_P20853 [extracellular] + pmet_HMR_0950 [cytosol] → 11,12-EET [cytosol] + H2O [cytosol] + NADP+ [cytosol]. (No27), encoded by CYP2A7.
- 1.177e-05 prot_P11509 [extracellular] + pmet_HMR_0950 [cytosol] → 11,12-EET [cytosol] + H2O [cytosol] + NADP+ [cytosol]. (No28), encoded by CYP2A6.
- arachidonate + FADH2 + O2 → pmet_HMR_0951 in the cytosol. (arm), encoded by CYP3A43 or CYP2D6 or CYP3A5 or CYP2C18 or CYP2E1 or CYP2J2 or CYP19A1 or CYP1B1 or CYP2C9 or CYP2C8 or CYP1A1 or CYP1A2 or CYP4B1 or CYP2U1 or CYP3A4 or CYP3A7 or CYP2C19 or CYP2S1 or CYP4F11 or CYP4Z1 or CYP4F12 or CYP4X1 or CYP4F8 or CYP2B6 or CYP2F1 or CYP2A13 or CYP2A7 or CYP2A6.

Subsystem: Arachidonic acid metabolism